One subsystem of D2R18 (sirno/niche_expansion_data), a genome-scale metabolic model of an organism or community that the file does not name: 6 reactions and 2 genes.
The model file names no subsystems; reactions are grouped by the subsystem or pathway that their identifiers have in BiGG, VMH, KEGG or MetaCyc, so a group may be only a fragment of its pathway.

reaction | equation | compartment | EC | gene rule | PMID
6-phospho-beta-galactosidase | H2O + Lactose-6-phosphate → D-Glucose + D-Galactose 6-phosphate | cytosol | - | SEED_fig_6666666_289147_peg_479 | -
Galactose-6-phosphate isomerase | D-Galactose 6-phosphate ⇌ D-Tagatose 6-phosphate | cytosol | - | - | -
Galactose 1 phosphate uridylyltransferase | Alpha-D-Galactose 1-phosphate + H+ + UTP ⇌ Diphosphate + UDPgalactose | cytosol | 2.7.7.64 | - | -
Raffinose galactohydrolase | H2O + Raffinose → D-Galactose + Sucrose | cytosol | 3.2.1.22 | SEED_fig_6666666_289147_peg_2796 | -
Beta-glucuronidase (tryptophanyl) | H2O + Tryptophanyl-beta-D-glucuronide → D-Glucuronate + H+ + L-Tryptophan | cytosol | - | - | -
Glucuronosyltransferase (tryptophanyl) | L-Tryptophan + UDP-D-glucuronate ⇌ UDP + Tryptophanyl-beta-D-glucuronide | cytosol | - | - | -

Subsystem: Galactose metabolism